Pentose phosphate pathway in Shewanella sp.
Subsystem of Shewanella_sp._MR-4_SEED_model (yw595/SEED), a genome-scale metabolic model of Shewanella sp.. It holds 5 reactions and 4 genes.

1. Sedoheptulose-7-phosphate:D-glyceraldehyde-3-phosphate, EC 2.2.1.1
   Glyceraldehyde3-phosphate + Sedoheptulose7-phosphate ⇌ ribose-5-phosphate + D-Xylulose5-phosphate  (cytosol)
   Genes: peg.737

2. D-Fructose 6-phosphate:D-glyceraldehyde-3-phosphate glycolaldehyde, EC 2.2.1.1
   D-fructose-6-phosphate + Glyceraldehyde3-phosphate ⇌ D-Xylulose5-phosphate + D-Erythrose4-phosphate  (cytosol)
   Genes: peg.737

3. D-Ribulose-5-phosphate 3-epimerase, EC 5.1.3.1
   D-Ribulose5-phosphate ⇌ D-Xylulose5-phosphate  (cytosol)
   Genes: peg.3499

4. Sedoheptulose-7-phosphate:D-glyceraldehyde-3-phosphate, EC 2.2.1.2
   Glyceraldehyde3-phosphate + Sedoheptulose7-phosphate ⇌ D-fructose-6-phosphate + D-Erythrose4-phosphate  (cytosol)
   Genes: peg.2815

5. beta-D-Glucose-6-phosphate:NADP+ 1-oxoreductase, EC 1.1.1.49
   NADP + beta-D-Glucose 6-phosphate ⇌ NADPH + H+ + 6-phospho-D-glucono-1-5-lactone  (cytosol)
   Genes: peg.1946